Pathway: Biosynthesis of nucleotide sugars - Actinobaculum sp. 313
KEGG pathway actt01250
Organism: Actinobaculum sp. 313 (Prokaryotes > Bacteria > Actinomycetota > Actinobaculum)
Projected from a reference pathway through KEGG orthologs, so not all of it need apply to this organism.
Class: Pathway map

## dTDP-L-Rha biosynthesis, Glc-1P => dTDP-L-Rha (module M00793, complete in this genome)
Step 1: D-Glucose 1-phosphate => dTDP-glucose. dTTP + D-Glucose 1-phosphate <=> Diphosphate + dTDP-glucose (R02328, EC 2.7.7.24). Catalysed by glucose-1-phosphate thymidylyltransferase: rfbA (DDD63_03400).
Step 2: dTDP-glucose => dTDP-4-oxo-6-deoxy-D-glucose. dTDP-glucose <=> dTDP-4-oxo-6-deoxy-D-glucose + H2O (R06513, EC 4.2.1.46). Catalysed by dTDP-glucose 4,6-dehydratase: rfbB (DDD63_03290).
Step 3: dTDP-4-oxo-6-deoxy-D-glucose <=> dTDP-4-dehydro-beta-L-rhamnose (R06514, EC 5.1.3.13). Catalysed by dTDP-4-dehydrorhamnose 3,5-epimerase: DDD63_03355.
Step 4: dTDP-4-dehydro-beta-L-rhamnose => dTDP-L-rhamnose. dTDP-L-rhamnose + NADP+ <=> dTDP-4-dehydro-beta-L-rhamnose + NADPH + H+ (R02777, EC 1.1.1.133). Catalysed by dTDP-4-dehydrorhamnose reductase: rfbD (DDD63_03360).

## UDP-GlcNAc biosynthesis, prokaryotes, Fru-6P => UDP-GlcNAc (module M00909, complete in this genome)
Step 1: D-Fructose 6-phosphate => D-Glucosamine 6-phosphate. L-Glutamine + D-Fructose 6-phosphate <=> L-Glutamate + D-Glucosamine 6-phosphate (R00768, EC 2.6.1.16). Catalysed by glutamine---fructose-6-phosphate transaminase (isomerizing): glmS (DDD63_03850).
Step 2: D-Glucosamine 6-phosphate => alpha-D-Glucosamine 1-phosphate. alpha-D-Glucosamine 1-phosphate <=> D-Glucosamine 6-phosphate (R02060, EC 5.4.2.10). Catalysed by phosphoglucosamine mutase: DDD63_03820.
Step 3: alpha-D-Glucosamine 1-phosphate => N-Acetyl-alpha-D-glucosamine 1-phosphate. Acetyl-CoA + alpha-D-Glucosamine 1-phosphate <=> CoA + N-Acetyl-alpha-D-glucosamine 1-phosphate (R05332, EC 2.3.1.157). Catalysed by bifunctional UDP-N-acetylglucosamine pyrophosphorylase / glucosamine-1-phosphate N-acetyltransferase: DDD63_02525.
Step 4: N-Acetyl-alpha-D-glucosamine 1-phosphate => UDP-N-acetyl-alpha-D-glucosamine. UTP + N-Acetyl-alpha-D-glucosamine 1-phosphate <=> Diphosphate + UDP-N-acetyl-alpha-D-glucosamine (R00416, EC 2.7.7.23). Catalysed by bifunctional UDP-N-acetylglucosamine pyrophosphorylase / glucosamine-1-phosphate N-acetyltransferase: DDD63_02525.

## GDP-Man biosynthesis, Fru-6P => GDP-Man (module M01000, complete in this genome)
Step 1: D-Fructose 6-phosphate <=> D-Mannose 6-phosphate. D-Mannose 6-phosphate <=> D-Fructose 6-phosphate (R00772, EC 5.3.1.8). Catalysed by mannose-6-phosphate isomerase: manA (DDD63_01600).
Step 2: D-Mannose 6-phosphate <=> D-Mannose 1-phosphate (R01818, EC 5.4.2.8). Catalysed by phosphomannomutase: DDD63_04515.
Step 3: D-Mannose 1-phosphate => GDP-mannose. GTP + D-Mannose 1-phosphate <=> Diphosphate + GDP-mannose (R00885, EC 2.7.7.13). Catalysed by mannose-1-phosphate guanylyltransferase: DDD63_04470.

## UDP-Glc biosynthesis, Glc => UDP-Glc (module M00549, partly present)
Step 1: alpha-D-Glucose => alpha-D-Glucose 6-phosphate. ATP + alpha-D-Glucose <=> ADP + alpha-D-Glucose 6-phosphate (R01786, EC 2.7.1.2). Catalysed by glucokinase: DDD63_10920. Alternatively: Polyphosphate + alpha-D-Glucose <=> Polyphosphate + alpha-D-Glucose 6-phosphate (R02189, EC 2.7.1.63). Catalysed by polyphosphate glucokinase: DDD63_07075.
Step 2: alpha-D-Glucose 6-phosphate => D-Glucose 1-phosphate. Reaction R00959. No gene is listed for this step.
Step 3: D-Glucose 1-phosphate => UDP-glucose. UTP + D-Glucose 1-phosphate <=> Diphosphate + UDP-glucose (R00289, EC 2.7.7.9). Catalysed by UTP--glucose-1-phosphate uridylyltransferase: DDD63_11690.

## Further reactions
* UDP-glucose => UDP-glucuronate. UDP-glucose + H2O + 2 NAD+ <=> UDP-glucuronate + 2 NADH + 2 H+ (R00286, EC 1.1.1.22). Catalysed by UDPglucose 6-dehydrogenase: DDD63_03295.
* alpha-D-Galactose => alpha-D-Galactose 1-phosphate. ATP + alpha-D-Galactose <=> ADP + alpha-D-Galactose 1-phosphate (R01092, EC 2.7.1.6). Catalysed by galactokinase: galK (DDD63_11695).
* UDP-N-acetyl-alpha-D-glucosamine <=> UDP-N-acetyl-D-mannosamine (R00420, EC 5.1.3.14). Catalysed by UDP-N-acetylglucosamine 2-epimerase (non-hydrolysing): DDD63_04610.
* UDP-glucose <=> UDP-alpha-D-galactose (R00291, EC 5.1.3.2). Catalysed by UDP-glucose 4-epimerase: DDD63_03385, galE (DDD63_11710).
* D-Glucose 1-phosphate => ADP-glucose. ATP + D-Glucose 1-phosphate <=> Diphosphate + ADP-glucose (R00948, EC 2.7.7.27). Catalysed by glucose-1-phosphate adenylyltransferase: glgC (DDD63_06345).
* alpha-D-Glucose 6-phosphate <=> D-Fructose 6-phosphate (R13199, EC 5.3.1.9). Catalysed by glucose-6-phosphate isomerase: DDD63_04420.
* D-Fructose => D-Fructose 6-phosphate. ATP + D-Fructose <=> ADP + D-Fructose 6-phosphate (R00760, EC 2.7.1.4). Catalysed by fructokinase: DDD63_02745, DDD63_08520.

## Modules complete in this genome
* dTDP-L-Rha biosynthesis, Glc-1P => dTDP-L-Rha (M00793)
* UDP-GlcNAc biosynthesis, prokaryotes, Fru-6P => UDP-GlcNAc (M00909)
* GDP-Man biosynthesis, Fru-6P => GDP-Man (M01000)
